A KEGG organism pathway
Organism: Pseudomonas savastanoi pv. savastanoi (Prokaryotes > Bacteria > other Gammaproteobacteria > Pseudomonas)
Projected from a reference pathway through KEGG orthologs, so not all of it need apply to this organism.
Only part of this genome's gene assignments is listed here.

[Reactions]
p-Tolualdehyde => Toluate. p-Tolualdehyde + NADP+ + H2O <=> Toluate + NADPH + H+ (R05289, EC 1.2.1.28). Catalysed by benzaldehyde dehydrogenase (NAD): PSA3335_15740.
2-Methylbenzaldehyde => o-Toluate. 2-Methylbenzaldehyde + NADP+ + H2O <=> o-Toluate + NADPH + H+ (R05663, EC 1.2.1.28). Catalysed by benzaldehyde dehydrogenase (NAD): PSA3335_15740.
3-Methylbenzaldehyde => m-Methylbenzoate. 3-Methylbenzaldehyde + NADP+ + H2O <=> m-Methylbenzoate + NADPH + H+ (R05664, EC 1.2.1.28). Catalysed by benzaldehyde dehydrogenase (NAD): PSA3335_15740.
cis,cis-Muconate <=> (S)-5-Oxo-2,5-dihydrofuran-2-acetate (R06989, EC 5.5.1.1). Catalysed by muconate cycloisomerase: PSA3335_12315.
Benzaldehyde => Benzoate. Benzaldehyde + NAD+ + H2O <=> Benzoate + NADH + H+ (R01419, EC 1.2.1.28). Catalysed by benzaldehyde dehydrogenase (NAD): PSA3335_15740.
3-Methyl-cis,cis-hexadienedioate <=> 3-Methylmuconolactone (R09229, EC 5.5.1.1). Catalysed by muconate cycloisomerase: PSA3335_12315.
3,4-Dihydroxybenzoate => 3-Carboxy-cis,cis-muconate. 3,4-Dihydroxybenzoate + Oxygen <=> 3-Carboxy-cis,cis-muconate (R01631, EC 1.13.11.3). Catalysed by protocatechuate 3,4-dioxygenase, alpha subunit: PSA3335_18110.
3-Carboxy-cis,cis-muconate => 2-Carboxy-2,5-dihydro-5-oxofuran-2-acetate. 2-Carboxy-2,5-dihydro-5-oxofuran-2-acetate <=> 3-Carboxy-cis,cis-muconate (R03307, EC 5.5.1.2). Catalysed by 3-carboxy-cis,cis-muconate cycloisomerase: PSA3335_18100.
2-Carboxy-2,5-dihydro-5-oxofuran-2-acetate => 2-Oxo-2,3-dihydrofuran-5-acetate. 2-Carboxy-2,5-dihydro-5-oxofuran-2-acetate <=> 2-Oxo-2,3-dihydrofuran-5-acetate + CO2 (R03470, EC 4.1.1.44). Catalysed by 4-carboxymuconolactone decarboxylase: PSA3335_04730, PSA3335_18095, PSA3335_23535, PSA3335_23585.
3-Hydroxybenzaldehyde => 3-Hydroxybenzoate. 3-Hydroxybenzaldehyde + NAD+ + H2O <=> 3-Hydroxybenzoate + NADH + H+ (R07667, EC 1.2.1.28). Catalysed by benzaldehyde dehydrogenase (NAD): PSA3335_15740.

This pathway is Degradation of aromatic compounds - Pseudomonas savastanoi pv. savastanoi.
KEGG pathway psav01220
Class: Pathway map

[Modules complete in this genome]
Catechol ortho-cleavage, catechol => 3-oxoadipate (M00568)
